Pathway: Mismatch repair - Metallosphaera sedula MJ1HA
KEGG pathway memj03430
Organism: Metallosphaera sedula MJ1HA (Prokaryotes > Archaea > Thermoproteota > Metallosphaera)
Derived from the reference map by orthology, which does not show that the pathway is active here.
Class: Genetic Information Processing > Replication and repair

## Genes
MJ1HA_0053: DNA polymerase sliding clamp
MJ1HA_2046: DNA polymerase sliding clamp protein PCNA [K04802]
MJ1HA_2570: DNA polymerase sliding clamp protein PCNA [K04802]
MJ1HA_0229: DNA ligase [K10747; EC 6.5.1.1, 6.5.1.6, 6.5.1.7]
